Arginine and proline metabolism in Limosilactobacillus mucosae
Subsystem of Limosilactobacillus_mucosae_MAG_01_testmultiplegenomes (TheMEMOLab/SalmonMicrobialGenomeAtlas_SMGA), a genome-scale metabolic model of Limosilactobacillus mucosae. It holds 8 reactions and 7 genes.

- N(2)-acetyl-L-ornithine + 2-Oxoglutarate <=> 2-acetamido-5-oxopentanoate + L-glutamate in the cytosol. acetylornithine transaminase (EC 2.6.1.11), encoded by Limosilactobacillus_mucosae_MAG_01__testmultiplegenomes.RAST.CDS.83.
- N(2)-acetyl-L-ornithine + L-glutamate <=> N-acetyl-L-glutamate(2-) + Ornithine in the cytosol. ornithine transacetylase (EC 2.3.1.35), encoded by Limosilactobacillus_mucosae_MAG_01__testmultiplegenomes.RAST.CDS.81.
- N-acetyl-L-glutamate(2-) + ATP => N-acetyl-L-gamma-glutamyl phosphate(3-) + ADP in the cytosol. acetylglutamate kinase (EC 2.7.2.8), encoded by Limosilactobacillus_mucosae_MAG_01__testmultiplegenomes.RAST.CDS.82.
- 4-Guanidinobutanamide + H2O => 4-Guanidinobutanoate + Ammonium in the cytosol. amidase (EC 3.5.1.4), encoded by Limosilactobacillus_mucosae_MAG_01__testmultiplegenomes.RAST.CDS.736.
- H2O + 2-Phenylacetamide => Ammonium + phenylacetate in the cytosol. amidase (EC 3.5.1.11, 3.5.1.4), encoded by Limosilactobacillus_mucosae_MAG_01__testmultiplegenomes.RAST.CDS.736.
- Acetamide + H2O => Acetate + Ammonium in the cytosol. amidase (EC 3.5.1.4), encoded by Limosilactobacillus_mucosae_MAG_01__testmultiplegenomes.RAST.CDS.736.
- Acrylamide + H2O => acrylate + Ammonium in the cytosol. amidase (EC 3.5.1.4), encoded by Limosilactobacillus_mucosae_MAG_01__testmultiplegenomes.RAST.CDS.736.
- 5-Methylthioadenosine + H2O => 5-Methylthio-D-ribose + Adenine in the cytosol. methylthioadenosine nucleosidase (EC 3.2.2.16, 3.2.2.9), encoded by (Limosilactobacillus_mucosae_MAG_01__testmultiplegenomes.RAST.CDS.637 or Limosilactobacillus_mucosae_MAG_01__testmultiplegenomes.RAST.CDS.723 or Limosilactobacillus_mucosae_MAG_01__testmultiplegenomes.RAST.CDS.724) and (Limosilactobacillus_mucosae_MAG_01__testmultiplegenomes.RAST.CDS.637 or Limosilactobacillus_mucosae_MAG_01__testmultiplegenomes.RAST.CDS.723 or Limosilactobacillus_mucosae_MAG_01__testmultiplegenomes.RAST.CDS.724).